RECON1 (escher/escher.github.io): Keratan sulfate degradation
Organism: Homo sapiens
75 reactions and 11 genes.
The model file names no subsystems; reactions are grouped by the subsystem or pathway that their identifiers have in BiGG, VMH, KEGG or MetaCyc, so a group may be only a fragment of its pathway.

reaction | equation | compartment | EC | gene rule | PMID
FUCASE2e: alpha-fucosidase, extracellular | H2O + keratan sulfate I → L-Fucose + keratan sulfate I, degradation product 1 | extracellular space | - | FUCA2 | -
FUCASE2ly: alpha-fucosidase, lysosomal | keratan sulfate I + H2O → keratan sulfate I, degradation product 1 + L-Fucose | lysosome | - | FUCA1 | -
GASNASE3ly: glycosylasparaginase, lysosomal | keratan sulfate I, degradation product 1 + H2O → keratan sulfate I, degradation product 2 + protein-linked asparagine residue (N-glycosylation site) | lysosome | - | AGA | -
ENGASE3ly: endo-beta-N-acetylglucosaminidase, lysosomal | keratan sulfate I, degradation product 2 + H2O → keratan sulfate I, degradation product 3 + N-Acetyl-D-glucosamine | lysosome | - | - | -
SIAASE2ly: sialidase, lysosomal | H2O + keratan sulfate I, degradation product 3 → keratan sulfate I, degradation product 4 + N-Acetylneuraminate | lysosome | - | GALNS and GLB1 and NEU1 and CTSA | -
S6TASE10ly: galactose-6-sulfate sulfatase, lysosomal | keratan sulfate I, degradation product 4 + H2O ⇌ keratan sulfate I, degradation product 5 + H+ + Sulfate | lysosome | - | GALNS and GLB1 and NEU1 and CTSA | -
GALASE3ly: beta-galactosidase, lysosomal | keratan sulfate I, degradation product 5 + 2 H2O → 2 D-Galactose + keratan sulfate I, degradation product 6 | lysosome | - | (GALNS and GLB1 and NEU1 and CTSA) or (GLB1 and CTSA) | -
NACHEXA9ly: beta-N-acetylhexosaminidase A, lysosomal | keratan sulfate I, degradation product 6 + 3 H2O → 2 N-Acetyl-D-glucosamine + H+ + keratan sulfate I, degradation product 8 + Sulfate | lysosome | - | HEXA or (HEXA and HEXB) | -
GALASE4ly: beta-galactosidase, lysosomal | H2O + keratan sulfate I, degradation product 8 → D-Galactose + keratan sulfate I, degradation product 9 | lysosome | - | (GALNS and GLB1 and NEU1 and CTSA) or (GLB1 and CTSA) | -
NACHEXA10ly: beta-N-acetylhexosaminidase A, lysosomal | 2 H2O + keratan sulfate I, degradation product 9 → N-Acetyl-D-glucosamine + keratan sulfate I, degradation product 11 + H+ + Sulfate | lysosome | - | HEXA or (HEXA and HEXB) | -
GALASE5ly: beta-galactosidase, lysosomal | keratan sulfate I, degradation product 11 + H2O → D-Galactose + keratan sulfate I, degradation product 12 | lysosome | - | (GALNS and GLB1 and NEU1 and CTSA) or (GLB1 and CTSA) | -
NACHEXA11ly: beta-N-acetylhexosaminidase A, lysosomal | keratan sulfate I, degradation product 12 + 2 H2O → N-Acetyl-D-glucosamine + keratan sulfate I, degradation product 14 + H+ + Sulfate | lysosome | - | HEXA or (HEXA and HEXB) | -
GALASE6ly: beta-galactosidase, lysosomal | H2O + keratan sulfate I, degradation product 14 → D-Galactose + keratan sulfate I, degradation product 15 | lysosome | - | (GALNS and GLB1 and NEU1 and CTSA) or (GLB1 and CTSA) | -
NACHEXA12ly: beta-N-acetylhexosaminidase A, lysosomal | 2 H2O + keratan sulfate I, degradation product 15 → keratan sulfate I, degradation product 17 + N-Acetyl-D-glucosamine + H+ + Sulfate | lysosome | - | HEXA or (HEXA and HEXB) | -
GALASE7ly: beta-galactosidase, lysosomal | keratan sulfate I, degradation product 17 + H2O → keratan sulfate I, degradation product 18 + D-Galactose | lysosome | - | (GALNS and GLB1 and NEU1 and CTSA) or (GLB1 and CTSA) | -
NACHEXA13ly: beta-N-acetylhexosaminidase A, lysosomal | keratan sulfate I, degradation product 18 + 2 H2O → keratan sulfate I, degradation product 20 + N-Acetyl-D-glucosamine + H+ + Sulfate | lysosome | - | HEXA or (HEXA and HEXB) | -
GALASE8ly: beta-galactosidase, lysosomal | keratan sulfate I, degradation product 20 + H2O → keratan sulfate I, degradation product 21 + D-Galactose | lysosome | - | (GALNS and GLB1 and NEU1 and CTSA) or (GLB1 and CTSA) | -
NACHEXA14ly: beta-N-acetylhexosaminidase A, lysosomal | 2 H2O + keratan sulfate I, degradation product 21 → keratan sulfate I, degradation product 23 + N-Acetyl-D-glucosamine + H+ + Sulfate | lysosome | - | HEXA or (HEXA and HEXB) | -
GALASE9ly: beta-galactosidase, lysosomal | H2O + keratan sulfate I, degradation product 23 → D-Galactose + keratan sulfate I, degradation product 24 | lysosome | - | (GALNS and GLB1 and NEU1 and CTSA) or (GLB1 and CTSA) | -
NACHEXA15ly: beta-N-acetylhexosaminidase A, lysosomal | keratan sulfate I, degradation product 24 + 2 H2O → keratan sulfate I, degradation product 26 + N-Acetyl-D-glucosamine + H+ + Sulfate | lysosome | - | HEXA or (HEXA and HEXB) | -
GALASE10ly: beta-galactosidase, lysosomal | keratan sulfate I, degradation product 26 + H2O → keratan sulfate I, degradation product 27 + D-Galactose | lysosome | - | (GALNS and GLB1 and NEU1 and CTSA) or (GLB1 and CTSA) | -
NACHEXA16ly: beta-N-acetylhexosaminidase A, lysosomal | keratan sulfate I, degradation product 27 + 2 H2O → keratan sulfate I, degradation product 29 + N-Acetyl-D-glucosamine + H+ + Sulfate | lysosome | - | HEXA or (HEXA and HEXB) | -
GALASE11ly: beta-galactosidase, lysosomal | keratan sulfate I, degradation product 29 + H2O → D-Galactose + keratan sulfate I, degradation product 30 | lysosome | - | (GALNS and GLB1 and NEU1 and CTSA) or (GLB1 and CTSA) | -
NACHEXA17ly: beta-N-acetylhexosaminidase A, lysosomal | keratan sulfate I, degradation product 30 + 2 H2O → N-Acetyl-D-glucosamine + H+ + keratan sulfate I, degradation product 32 + Sulfate | lysosome | - | HEXA or (HEXA and HEXB) | -
GALASE12ly: beta-galactosidase, lysosomal | keratan sulfate I, degradation product 32 + H2O → keratan sulfate I, degradation product 33 + D-Galactose | lysosome | - | (GALNS and GLB1 and NEU1 and CTSA) or (GLB1 and CTSA) | -
NACHEXA18ly: beta-N-acetylhexosaminidase A, lysosomal | keratan sulfate I, degradation product 33 + 2 H2O → keratan sulfate I, degradation product 35 + N-Acetyl-D-glucosamine + H+ + Sulfate | lysosome | - | HEXA or (HEXA and HEXB) | -
GALASE13ly: beta-galactosidase, lysosomal | keratan sulfate I, degradation product 35 + H2O → D-Galactose + keratan sulfate I, degradation product 36 | lysosome | - | (GALNS and GLB1 and NEU1 and CTSA) or (GLB1 and CTSA) | -
NACHEXA19ly: beta-N-acetylhexosaminidase A, lysosomal | 2 H2O + keratan sulfate I, degradation product 36 → N-Acetyl-D-glucosamine + keratan sulfate I, degradation product 38 + H+ + Sulfate | lysosome | - | HEXA or (HEXA and HEXB) | -
GALASE14ly: beta-galactosidase, lysosomal | H2O + keratan sulfate I, degradation product 38 → D-Galactose + keratan sulfate I, degradation product 39 | lysosome | - | (GALNS and GLB1 and NEU1 and CTSA) or (GLB1 and CTSA) | -
NACHEX21ly: beta-N-acetylhexosaminidase, lysosomal | keratan sulfate I, degradation product 39 + H2O → keratan sulfate I, degradation product 40 + N-Acetyl-D-glucosamine | lysosome | - | HEXB or (HEXA and HEXB) or HEXA | -
GALASE15ly: beta-galactosidase, lysosomal | keratan sulfate I, degradation product 40 + H2O → D-Galactose + keratan sulfate I, degradation product 41 | lysosome | - | (GALNS and GLB1 and NEU1 and CTSA) or (GLB1 and CTSA) | -
NACHEX22ly: beta-N-acetylhexosaminidase, lysosomal | H2O + keratan sulfate I, degradation product 41 → (alpha-D-mannosyl)2-beta-D-mannosyl-N-acetylglucosamine + N-Acetyl-D-glucosamine | lysosome | - | HEXB or HEXA or (HEXA and HEXB) | -
S6TASE11ly: N-acetylglucosamine-6-sulfatase, lysosomal | H2O + keratan sulfate I, degradation product 6 ⇌ H+ + keratan sulfate I, degradation product 7 + Sulfate | lysosome | - | GNS | -
NACHEX10ly: beta-N-acetylhexosaminidase, lysosomal | 2 H2O + keratan sulfate I, degradation product 7 → keratan sulfate I, degradation product 8 + 2 N-Acetyl-D-glucosamine | lysosome | - | HEXB or (HEXA and HEXB) or HEXA | -
S6TASE12ly: N-acetylglucosamine-6-sulfatase, lysosomal | keratan sulfate I, degradation product 9 + H2O ⇌ H+ + keratan sulfate I, degradation product 10 + Sulfate | lysosome | - | GNS | -
NACHEX11ly: beta-N-acetylhexosaminidase, lysosomal | keratan sulfate I, degradation product 10 + H2O → keratan sulfate I, degradation product 11 + N-Acetyl-D-glucosamine | lysosome | - | HEXA or HEXB or (HEXA and HEXB) | -
S6TASE13ly: N-acetylglucosamine-6-sulfatase, lysosomal | H2O + keratan sulfate I, degradation product 12 ⇌ H+ + keratan sulfate I, degradation product 13 + Sulfate | lysosome | - | GNS | -
NACHEX12ly: beta-N-acetylhexosaminidase, lysosomal | keratan sulfate I, degradation product 13 + H2O → keratan sulfate I, degradation product 14 + N-Acetyl-D-glucosamine | lysosome | - | HEXB or (HEXA and HEXB) or HEXA | -
S6TASE14ly: N-acetylglucosamine-6-sulfatase, lysosomal | H2O + keratan sulfate I, degradation product 15 ⇌ keratan sulfate I, degradation product 16 + H+ + Sulfate | lysosome | - | GNS | -
NACHEX13ly: beta-N-acetylhexosaminidase, lysosomal | keratan sulfate I, degradation product 16 + H2O → keratan sulfate I, degradation product 17 + N-Acetyl-D-glucosamine | lysosome | - | HEXB or (HEXA and HEXB) or HEXA | -
S6TASE15ly: N-acetylglucosamine-6-sulfatase, lysosomal | keratan sulfate I, degradation product 18 + H2O ⇌ H+ + keratan sulfate I, degradation product 19 + Sulfate | lysosome | - | GNS | -
NACHEX14ly: beta-N-acetylhexosaminidase, lysosomal | keratan sulfate I, degradation product 19 + H2O → keratan sulfate I, degradation product 20 + N-Acetyl-D-glucosamine | lysosome | - | (HEXA and HEXB) or HEXA or HEXB | -
S6TASE16ly: N-acetylglucosamine-6-sulfatase, lysosomal | keratan sulfate I, degradation product 21 + H2O ⇌ H+ + keratan sulfate I, degradation product 22 + Sulfate | lysosome | - | GNS | -
NACHEX15ly: beta-N-acetylhexosaminidase, lysosomal | H2O + keratan sulfate I, degradation product 22 → keratan sulfate I, degradation product 23 + N-Acetyl-D-glucosamine | lysosome | - | (HEXA and HEXB) or HEXA or HEXB | -
S6TASE17ly: N-acetylglucosamine-6-sulfatase, lysosomal | keratan sulfate I, degradation product 24 + H2O ⇌ H+ + Sulfate + keratan sulfate I, degradation product 25 | lysosome | - | GNS | -
NACHEX16ly: beta-N-acetylhexosaminidase, lysosomal | H2O + keratan sulfate I, degradation product 25 → keratan sulfate I, degradation product 26 + N-Acetyl-D-glucosamine | lysosome | - | (HEXA and HEXB) or HEXA or HEXB | -
S6TASE18ly: N-acetylglucosamine-6-sulfatase, lysosomal | keratan sulfate I, degradation product 27 + H2O ⇌ keratan sulfate I, degradation product 28 + H+ + Sulfate | lysosome | - | GNS | -
NACHEX17ly: beta-N-acetylhexosaminidase, lysosomal | keratan sulfate I, degradation product 28 + H2O → keratan sulfate I, degradation product 29 + N-Acetyl-D-glucosamine | lysosome | - | HEXB or (HEXA and HEXB) or HEXA | -
S6TASE19ly: N-acetylglucosamine-6-sulfatase, lysosomal | H2O + keratan sulfate I, degradation product 30 ⇌ H+ + keratan sulfate I, degradation product 31 + Sulfate | lysosome | - | GNS | -
NACHEX18ly: beta-N-acetylhexosaminidase, lysosomal | keratan sulfate I, degradation product 31 + H2O → keratan sulfate I, degradation product 32 + N-Acetyl-D-glucosamine | lysosome | - | HEXA or HEXB or (HEXA and HEXB) | -
S6TASE20ly: N-acetylglucosamine-6-sulfatase, lysosomal | keratan sulfate I, degradation product 33 + H2O ⇌ keratan sulfate I, degradation product 34 + H+ + Sulfate | lysosome | - | GNS | -
NACHEX19ly: beta-N-acetylhexosaminidase, lysosomal | keratan sulfate I, degradation product 34 + H2O → keratan sulfate I, degradation product 35 + N-Acetyl-D-glucosamine | lysosome | - | HEXB or HEXA or (HEXA and HEXB) | -
S6TASE21ly: N-acetylglucosamine-6-sulfatase, lysosomal | keratan sulfate I, degradation product 36 + H2O ⇌ H+ + keratan sulfate I, degradation product 37 + Sulfate | lysosome | - | GNS | -
NACHEX20ly: beta-N-acetylhexosaminidase, lysosomal | keratan sulfate I, degradation product 37 + H2O → N-Acetyl-D-glucosamine + keratan sulfate I, degradation product 38 | lysosome | - | (HEXA and HEXB) or HEXA or HEXB | -
S6TASE22ly: galactose-6-sulfate sulfatase, lysosomal | keratan sulfate II (core 2-linked), degradation product 1 + H2O ⇌ H+ + Sulfate + keratan sulfate II (core 2-linked), degradation product 2 | lysosome | - | GALNS and GLB1 and NEU1 and CTSA | -
GALASE16ly: beta-galactosidase, lysosomal | 2 H2O + keratan sulfate II (core 2-linked), degradation product 2 → 2 D-Galactose + keratan sulfate II (core 2-linked), degradation product 3 | lysosome | - | (GALNS and GLB1 and NEU1 and CTSA) or (GLB1 and CTSA) | -
NACHEXA20ly: beta-N-acetylhexosaminidase A, lysosomal | 2 H2O + keratan sulfate II (core 2-linked), degradation product 3 → keratan sulfate II (core 2-linked), degradation product 5 + N-Acetyl-D-glucosamine + H+ + Sulfate | lysosome | - | HEXA or (HEXA and HEXB) | -
GALASE17ly: beta-galactosidase, lysosomal | H2O + keratan sulfate II (core 2-linked), degradation product 5 → keratan sulfate II (core 2-linked), degradation product 6 + D-Galactose | lysosome | - | (GALNS and GLB1 and NEU1 and CTSA) or (GLB1 and CTSA) | -
NACHEXA21ly: beta-N-acetylhexosaminidase A, lysosomal | 2 H2O + keratan sulfate II (core 2-linked), degradation product 6 → N-Acetyl-D-glucosamine + H+ + keratan sulfate II (core 2-linked), degradation product 8 + Sulfate | lysosome | - | HEXA or (HEXA and HEXB) | -
GALASE18ly: beta-galactosidase, lysosomal | keratan sulfate II (core 2-linked), degradation product 8 + H2O → keratan sulfate II (core 2-linked), degradation product 9 + D-Galactose | lysosome | - | (GALNS and GLB1 and NEU1 and CTSA) or (GLB1 and CTSA) | -
NACHEX25ly: beta-N-acetylhexosaminidase, lysosomal | keratan sulfate II (core 2-linked), degradation product 9 + H2O → F1alpha + N-Acetyl-D-glucosamine | lysosome | - | (HEXA and HEXB) or HEXB or HEXA | -
GALASE19ly: beta-galactosidase, lysosomal | F1alpha + H2O → D-Galactose + Core 6 | lysosome | - | (GALNS and GLB1 and NEU1 and CTSA) or (GLB1 and CTSA) | -
NAGLCAly: N-acetylglucosaminidase, lysosomal | Core 6 + H2O → Tn antigen + N-Acetyl-D-glucosamine | lysosome | - | - | -
NAGA2ly: N-acetylgalactosaminidase, alpha- | H+ + Tn antigen + UDP → UDP-N-acetyl-D-galactosamine + protein-linked serine or threonine residue (O-glycosylation site) | lysosome | - | NAGA | -
S6TASE23ly: N-acetylglucosamine-6-sulfatase, lysosomal | keratan sulfate II (core 2-linked), degradation product 3 + H2O ⇌ H+ + Sulfate + keratan sulfate II (core 2-linked), degradation product 4 | lysosome | - | GNS | -
NACHEX23ly: beta-N-acetylhexosaminidase, lysosomal | keratan sulfate II (core 2-linked), degradation product 4 + H2O → keratan sulfate II (core 2-linked), degradation product 5 + N-Acetyl-D-glucosamine | lysosome | - | (HEXA and HEXB) or HEXB or HEXA | -
S6TASE24ly: N-acetylglucosamine-6-sulfatase, lysosomal | keratan sulfate II (core 2-linked), degradation product 6 + H2O ⇌ keratan sulfate II (core 2-linked), degradation product 7 + H+ + Sulfate | lysosome | - | GNS | -
NACHEX24ly: beta-N-acetylhexosaminidase, lysosomal | keratan sulfate II (core 2-linked), degradation product 7 + H2O → keratan sulfate II (core 2-linked), degradation product 8 + N-Acetyl-D-glucosamine | lysosome | - | HEXB or (HEXA and HEXB) or HEXA | -
S6TASE25ly: galactose-6-sulfate sulfatase, lysosomal | keratan sulfate II (core 4-linked), degradation product 1 + H2O ⇌ H+ + Sulfate + keratan sulfate II (core 4-linked), degradation product 2 | lysosome | - | GALNS and GLB1 and NEU1 and CTSA | -
GALASE20ly: beta-galactosidase, lysosomal | 2 H2O + keratan sulfate II (core 4-linked), degradation product 2 → 2 D-Galactose + keratan sulfate II (core 4-linked), degradation product 3 | lysosome | - | (GALNS and GLB1 and NEU1 and CTSA) or (GLB1 and CTSA) | -
NACHEXA22ly: beta-N-acetylhexosaminidase A, lysosomal | 3 H2O + keratan sulfate II (core 4-linked), degradation product 3 → keratan sulfate II (core 2-linked), degradation product 5 + 2 N-Acetyl-D-glucosamine + H+ + Sulfate | lysosome | - | HEXA or (HEXA and HEXB) | -
S6TASE26ly: N-acetylglucosamine-6-sulfatase, lysosomal | keratan sulfate II (core 4-linked), degradation product 3 + H2O ⇌ H+ + Sulfate + keratan sulfate II (core 4-linked), degradation product 4 | lysosome | - | GNS | -
NACHEX26ly: beta-N-acetylhexosaminidase, lysosomal | 2 H2O + keratan sulfate II (core 4-linked), degradation product 4 → keratan sulfate II (core 2-linked), degradation product 5 + 2 N-Acetyl-D-glucosamine | lysosome | - | (HEXA and HEXB) or HEXB or HEXA | -
SIAASE3ly: sialidase, lysosomal | H2O + keratan sulfate II (core 2-linked) → keratan sulfate II (core 2-linked), degradation product 1 + N-Acetylneuraminate | lysosome | - | GALNS and GLB1 and NEU1 and CTSA | -
SIAASE4ly: sialidase, lysosomal | H2O + keratan sulfate II (core 4-linked) → keratan sulfate II (core 4-linked), degradation product 1 + N-Acetylneuraminate | lysosome | - | GALNS and GLB1 and NEU1 and CTSA | -

Genes: FUCA2, FUCA1, GALNS, GLB1, NEU1, CTSA, AGA, HEXB, HEXA, NAGA, GNS